Energy Metabolism in an organism or community that the file does not name
Subsystem of C2R09 (sirno/niche_expansion_data), a genome-scale metabolic model of an organism or community that the file does not name. It holds 3 reactions and 1 gene.
The model file names no subsystems; reactions are grouped by the subsystem or pathway that their identifiers have in BiGG, VMH, KEGG or MetaCyc, so a group may be only a fragment of its pathway.

reaction | equation | compartment | EC | gene rule | PMID
Quinon:iron(III) oxidoreductase | 2 Fe3+ [extracellular space] + Ubiquinol [cytosol] -> 2 Fe2+ [extracellular space] + 2 H+ [extracellular space] + Ubiquinone [cytosol] | several | - | - | -
Cytochrome-c oxidase (2 protons translocated) periplasm | 4 H+ [cytosol] + 0.5 O2 [cytosol] + 2 Ferrocytochrome C [cytosol] -> H2O [cytosol] + 2 H+ [periplasm] + 2 Ferricytochrome c [cytosol] | several | 1.9.3.1 | SEED_fig_6666666_289153_peg_2031 | -
Menaquinone cytochrome oxidoreductase (periplasmic) 3 proton translocated / 2e- | H+ [cytosol] + Menaquinol 8 [cytosol] + 2 Ferricytochrome c [cytosol] -> Menaquinone 8 [cytosol] + 3 H+ [periplasm] + 2 Ferrocytochrome C [cytosol] | several | - | - | -